AGORA2 Staphylococcus aureus subsp aureus 21283: Alanine and aspartate metabolism
Organism: Staphylococcus aureus subsp aureus 21283
8 reactions and 9 genes.

1. L-alanine dehydrogenase (ALAD_L), EC 1.4.1.1
   L-alanine + Water + Nicotinamide adenine dinucleotide => proton + Nicotinamide adenine dinucleotide - reduced + Ammonium + Pyruvate  (cytosol)
   Genes: 904754.3.1934.peg or 904754.3.2192.peg

2. Alanine Racemase (ALAR), EC 5.1.1.1
   L-alanine <=> D-alanine  (cytosol)
   Genes: 904754.3.1874.peg
   Rhea 20252; KEGG R00401; MetaNetX MNXR95693

3. D-alanine--D-alanine ligase (EC 6.3.2.4) (ALAALA)
   2 D-alanine + ATP => ADP + D-Alanyl-D-alanine + proton + hydrogenphosphate  (cytosol)
   MetaNetX MNXR614

4. Argininosuccinate Lyase (ARGSL), EC 4.3.2.1
   N(omega)-(L-Arginino)succinate <=> L-arginine + Fumarate  (cytosol)
   Genes: 904754.3.1160_26.peg or 904754.3.660_25.peg
   Rhea 24023; KEGG R01086; MetaNetX MNXR95948

5. Argininosuccinate Synthase (ARGSS), EC 6.3.4.5
   L-aspartate + ATP + L-citrulline => AMP + N(omega)-(L-Arginino)succinate + proton + Diphosphate  (cytosol)
   Genes: 904754.3.1161_23.peg
   Rhea 10935; KEGG R01954; MetaNetX MNXR95949

6. Asparagine Synthase (Glutamine-Hydrolysing) (ASNS1), EC 6.3.5.4
   L-aspartate + ATP + L-glutamine + Water => AMP + L-asparagine + L-glutamate + proton + Diphosphate  (cytosol)
   Rhea 12231; KEGG R00578; MetaNetX MNXR96059

7. L-Asparagine Amidohydrolase / Cyanoamino Acid Metabolism / Nitrogen Metabolism Ec:3.5.1.1 Ec:3.5.1.38 (r0127)
   L-asparagine + Water => L-aspartate + Ammonium  (cytosol)
   Genes: 904754.3.1113_15.peg
   MetaNetX MNXR81754

8. Aspartate Transaminase (ASPTA), EC 2.6.1.1
   2-Oxoglutarate + L-aspartate <=> L-glutamate + Oxaloacetate  (cytosol)
   Genes: 904754.3.1316.peg or 904754.3.689.peg
   Rhea 21827; KEGG R00355; MetaNetX MNXR96079